Vitamin B6 metabolism in Gordonibacter pamelaeae 7-10-1-bT, DSM 19378
Subsystem of AGORA 1.03 Gordonibacter pamelaeae 7-10-1-bT, DSM 19378, a genome-scale metabolic model of Gordonibacter pamelaeae 7-10-1-bT, DSM 19378. It holds 8 reactions and 6 genes.

reaction | equation | compartment | EC | gene rule | PMID
4-hydroxythreonine-4-phosphate dehydrogenase | 2-Amino-3-oxo-4-phosphonooxybutyrate + H+ → 3-Amino-2-oxopropyl phosphate + CO2 | cytosol | - | - | -
Erythrose 4-phosphate dehydrogenase | D-Erythrose 4-phosphate + H2O + NAD+ ⇌ 4-Phospho-D-erythronate + 2 H+ + NADH | cytosol | 1.2.1.72 | 657308.3.peg.86 | -
Pyridoxine biosynthesis glutamine amidotransferase | Glyceraldehyde 3-phosphate + L-glutamine + D-ribulose 5-phosphate(2-) → L-glutamate(1-) + 3 H2O + H+ + phosphate + Pyridoxal 5-phosphate | cytosol | - | 657308.3.peg.2615 and 657308.3.peg.2616 | -
O-Phospho-4-hydroxy-L-threonine:2-oxoglutarate aminotransferase | L-glutamate(1-) + 2-Oxo-3-hydroxy-4-phosphobutanoate ⇌ 2-Oxoglutarate + O-Phospho-4-hydroxy-L-threonine | cytosol | 2.6.1.52 | 657308.3.peg.1982 | -
4-Hydroxy-L-threonine synthase | H2O + O-Phospho-4-hydroxy-L-threonine → 4-Hydroxy-L-threonine + phosphate | cytosol | 4.2.3, 4.2.3.1 | 657308.3.peg.1086 | -
Pyridoxamine Kinase | ATP + Pyridoxamine → ADP + H+ + Pyridoxamine 5-phosphate | cytosol | 2.7.1.35 | 657308.3.peg.771 | -
Pyridoxal Kinase | ATP + Pyridoxal → ADP + H+ + Pyridoxal 5-phosphate | cytosol | 2.7.1.35 | 657308.3.peg.771 | -
Pyridoxine Kinase | ATP + Pyridoxine → ADP + H+ + Pyridoxine 5-phosphate | cytosol | 2.7.1.35 | 657308.3.peg.771 | -

Genes: 657308.3.peg.1086, 657308.3.peg.86, 657308.3.peg.1982, 657308.3.peg.2615, 657308.3.peg.2616, 657308.3.peg.771